PlantCoreMetabolism v2.0.0 (sshameer/Sorghum): nitratereductionVI(assimilatory)
Organism: an organism or community that the file does not name
4 reactions.

1. FERREDOXIN--NITRITE-REDUCTASE-RXN:Ferredoxin--nitrite reductase, EC 1.7.7.1
   6 Reduced_ferredoxins + Nitrite + 8 H+ → NH3 + 6 Oxidized_ferredoxins + 2 H2O  (plastid)

2. GLUTAMINESYN-RXN:Glutamate--ammonia ligase, EC 6.3.1.2
   0.35 aATP + L-Glutamate + NH3 + 0.65 ATP → L-Glutamine + 0.3 aPi + 0.55 H+ + 0.7 Pi + 0.5 ADP + 0.5 aADP  (cytoplasm)

3. GLUTAMINESYN-RXN:Glutamate--ammonia ligase, EC 6.3.1.2
   0.1 aATP + L-Glutamate + 0.9 ATP + NH3 → 0.9 H+ + 0.2 aADP + 0.8 ADP + L-Glutamine + Pi  (mitochondrion)

4. GLUTAMINESYN-RXN:Glutamate--ammonia ligase, EC 6.3.1.2
   NH3 + 0.1 aATP + L-Glutamate + 0.9 ATP → L-Glutamine + 0.2 aADP + 0.8 ADP + 0.9 H+ + Pi  (plastid)